One subsystem of 742766.3 (emmamglass/ProbioticsAndWomensHealth), a genome-scale metabolic model of Dysgonomonas gadei ATCC BAA-286: 14 reactions and 34 genes.
The model file names no subsystems; reactions are grouped by the subsystem or pathway that their identifiers have in BiGG, VMH, KEGG or MetaCyc, so a group may be only a fragment of its pathway.
Identifiers like rpy:Y013_08670 are KEGG genes, often of other species, which seem to stand in for this genome's matching genes.

1. Protein-N(pai)-phosphohistidine:sugar N(pai)-phosphotransferase, EC 2.7.1.69
   N-Acetylmuramate + Protein N-pros-phosphohistidine <-> 2-acetamido-3-O-[(1R)-1-carboxylatoethyl]-2-deoxy-6-O-phosphonato-beta-D-glucopyranose + Protein histidine  (cytosol)
   Genes: rpy:Y013_08670

2. N-Acetylmuramate 6-Phosphate Hydro-Lyase (N-Acetyl-D-Glucosamine 6-Phosphate Forming), EC 4.2.1.126
   2-acetamido-3-O-[(1R)-1-carboxylatoethyl]-2-deoxy-6-O-phosphonato-beta-D-glucopyranose + H2O <-> D-Lactate + N-Acetyl-D-glucosamine 6-phosphate  (cytosol)
   Genes: dys:G7050_14095

3. N-Acetyl-D-glucosamine-6-phosphate amidohydrolase, EC 3.5.1.25
   H2O + N-Acetyl-D-glucosamine 6-phosphate <-> Acetate + D-Glucosamine phosphate  (cytosol)
   Genes: pet:PEIBARAKI_4957

4. D-Glucosamine-6-Phosphate Aminohydrolase (Ketol Isomerizing), EC 3.5.99.6
   D-Glucosamine phosphate + H2O <-> 6-O-phosphonato-beta-D-fructofuranose + NH3  (cytosol)
   Genes: dys:G7050_05615 or psac:PSM36_0335 or pdi:BDI_3568

5. Glucosamine-Phosphate N-Acetyltransferase, EC 2.3.1.4
   Acetyl-CoA + D-Glucosamine phosphate -> N-Acetyl-D-glucosamine 6-phosphate + CoA + H+  (cytosol)
   Genes: nfn:NFRAN_1883 or nct:NMSP_1133

6. Atp:D-Glucosamine 6-Phosphotransferase, EC 2.7.1.1, 2.7.1.8
   GLUM + ATP <-> ADP + H+ + D-Glucosamine phosphate  (cytosol)
   Genes: pgi:PG_1100 or bxy:BXY_18040 or rud:TH61_04440

7. Udp-4-Deoxy-4-Formamido-L-Arabinose:Undecaprenyl-Phosphate 4-Deoxy-4-Formamido-L-Arabinosyltransferase, EC 2.4.2.-, 2.7.8.30
   UDP-L-Ara4FN + H+ + Undecaprenylphosphate <-> Undecaprenyl phosphate alpha-L-Ara4FN + UDP  (cytosol)
   Genes: fek:C1H87_21040 or mhg:MHY_03960 or dbr:Deba_2097

8. Phosphoenolpyruvate:Udp-N-Acetyl-D-Glucosamine 1-Carboxyvinyl-Transferase, EC 2.5.1.7
   UDP-N-acetylglucosamine + Phosphoenolpyruvate -> UDP-N-acetylglucosamine enolpyruvate + Phosphate  (cytosol)
   Genes: dys:G7050_16220 or jli:EXU32_07655

9. UDP-N-acetylmuramate:NADP+ oxidoreductase, EC 1.1.1.158, 1.3.1.98
   UDP-MurNAc + NADP <-> NADPH + H+ + UDP-N-acetylglucosamine enolpyruvate  (cytosol)
   Genes: efa:EF2489 or dys:G7050_16215

10. UDP-N-acetylmuramate:NADP+ oxidoreductase, EC 1.1.1.158, 1.3.1.98
   UDP-MurNAc + NAD <-> NADH + H+ + UDP-N-acetylglucosamine enolpyruvate  (cytosol)
   Genes: efa:EF2489 or dys:G7050_16215

11. chitobiose N-acetylglucosaminohydrolase, EC 3.2.1.52
   Chitobiose + H2O <-> 2 N-Acetyl-beta-D-glucosamine  (cytosol)
   Genes: abra:BN85314460 or hhd:HBHAL_2473 or fbe:FF125_09250 or fls:GLV81_17580 or ecog:FIV45_17100 or erm:EYR00_13265 or pbt:ING2E5B_1739 or pth:PTH_2281 or gdj:Gdia_1396 or sbx:CA265_13075 or dys:G7050_16865 or dys:G7050_16550 or srm:SRM_00449

12. N-acetyl-D-glucosamine 2-epimerase, EC 5.1.3.8
   N-Acetyl-beta-D-glucosamine <-> N-Acetyl-D-mannosamine  (cytosol)
   Genes: col:AM608_02865

13. Phosphoenolpyruvate:N-Acetyl-D-Mannosamine-6-Phosphate C-(1-Carboxyvinyl)Transferase (Phosphate-Hydrolysing, 2-Carboxy-2-Oxoethyl-Forming), EC 2.5.1.56, 2.5.1.57
   N-Acetylmannosamine 6-phosphate + H2O + Phosphoenolpyruvate -> N-Acetylneuraminate 9-phosphate + Phosphate  (cytosol)
   Genes: dfl:DFE_1272

14. Udp-N-Acetylglucosamine Hydro-Lyase (Inverting; Udp-2-Acetamido-2,6-Dideoxy-Beta-L-Arabino-Hexos-4-Ulose-Forming), EC 4.2.1.115
   UDP-N-acetylglucosamine -> UDP-2-acetamido-2,6-dideoxy-beta-L-arabino-4-hexulose + H2O  (cytosol)
   Genes: dal:Dalk_0626

Genes: rpy:Y013_08670, dys:G7050_05615, psac:PSM36_0335, pdi:BDI_3568, nfn:NFRAN_1883, nct:NMSP_1133, fek:C1H87_21040, mhg:MHY_03960, dbr:Deba_2097, dys:G7050_16220, jli:EXU32_07655, efa:EF2489, dys:G7050_16215, abra:BN85314460, hhd:HBHAL_2473, fbe:FF125_09250, fls:GLV81_17580, ecog:FIV45_17100, erm:EYR00_13265, pbt:ING2E5B_1739, pth:PTH_2281, gdj:Gdia_1396, sbx:CA265_13075, dys:G7050_16865, dys:G7050_16550, srm:SRM_00449, pet:PEIBARAKI_4957, pgi:PG_1100, bxy:BXY_18040, rud:TH61_04440, dfl:DFE_1272, dys:G7050_14095, col:AM608_02865, dal:Dalk_0626

Subsystem: Amino sugar and nucleotide sugar metabolism